# Galactose metabolism - Clostridium botulinum F 230613
KEGG pathway cbm00052
Organism: Clostridium botulinum F 230613 (Prokaryotes > Bacteria > Clostridia > Clostridium)
The steps and any description are KEGG's general ones. This genome's genes are matched to them by orthology.
Class: Metabolism > Carbohydrate metabolism

UDP-Galf biosynthesis, UDP-Glc => UDP-Galf (module M01004, complete in this genome):
Step 1: UDP-glucose <=> UDP-alpha-D-galactose (R00291, EC 5.1.3.2). Catalysed by UDP-glucose 4-epimerase: CBF_2126, CBF_2738, CBF_2821.
Step 2: UDP-alpha-D-galactose <=> UDP-alpha-D-galactofuranose (R00505, EC 5.4.99.9). Catalysed by UDP-galactopyranose mutase: glf (CBF_2744).

Further reactions:
* D-Tagatose 6-phosphate <=> D-Tagatose 1,6-bisphosphate. D-Tagatose 6-phosphate + ATP <=> D-Tagatose 1,6-bisphosphate + ADP (R03236, EC 2.7.1.11). Catalysed by 6-phosphofructokinase 1: pfkA (CBF_3540).
* D-Tagatose 1,6-bisphosphate <=> Glycerone phosphate + D-Glyceraldehyde 3-phosphate (R01069, EC 4.1.2.40). Catalysed by tagatose 1,6-diphosphate aldolase GatY/KbaY: CBF_2046.
* D-Tagatose 6-phosphate <=> D-Tagatose 1,6-bisphosphate. CTP + D-Tagatose 6-phosphate <=> CDP + D-Tagatose 1,6-bisphosphate (R03237, EC 2.7.1.11). Catalysed by 6-phosphofructokinase 1: pfkA.
* D-Tagatose 6-phosphate <=> D-Tagatose 1,6-bisphosphate. UTP + D-Tagatose 6-phosphate <=> UDP + D-Tagatose 1,6-bisphosphate (R03238, EC 2.7.1.11). Catalysed by 6-phosphofructokinase 1: pfkA.
* D-Tagatose 6-phosphate <=> D-Tagatose 1,6-bisphosphate. ITP + D-Tagatose 6-phosphate <=> IDP + D-Tagatose 1,6-bisphosphate (R03239, EC 2.7.1.11). Catalysed by 6-phosphofructokinase 1: pfkA.
* alpha-D-Glucose <=> alpha-D-Glucose 6-phosphate. ATP + alpha-D-Glucose <=> ADP + alpha-D-Glucose 6-phosphate (R01786, EC 2.7.1.2). Catalysed by glucokinase: CBF_1665.
* Sucrose => D-Glucose + D-Fructose. Sucrose + H2O <=> D-Fructose + D-Glucose (R00801, EC 3.2.1.20). Catalysed by alpha-glucosidase: CBF_1666.
* D-Glucose 1-phosphate <=> UDP-glucose. UTP + D-Glucose 1-phosphate <=> Diphosphate + UDP-glucose (R00289, EC 2.7.7.9). Catalysed by UTP--glucose-1-phosphate uridylyltransferase: galU (CBF_3161).
* D-Glucose 1-phosphate <=> alpha-D-Glucose 6-phosphate (R00959, EC 5.4.2.2). Catalysed by phosphoglucomutase: CBF_3163, CBF_3813.

Modules complete in this genome:
* UDP-Galf biosynthesis, UDP-Glc => UDP-Galf (M01004)
